Xylene degradation in an organism or community that the file does not name
Subsystem of PR_BF_Cellulose (itsamit/BovineGut), a genome-scale metabolic model of an organism or community that the file does not name. It holds 4 reactions and 2 genes.
The model file names no subsystems; reactions are grouped by the subsystem or pathway that their identifiers have in BiGG, VMH, KEGG or MetaCyc, so a group may be only a fragment of its pathway.

- 2-Hydroxy-6-oxo-7-methylocta-2,4-dienoate + H2O <-> Isobutyrate + H+ + Oxopent-4-enoate in the c0bf. 2-Hydroxy-6-oxo-7-methylocta-2,4-dienoate acylhydrolase (EC 3.7.1.-), encoded by fig|6666666.1032887.peg.2174.
- Acetate + H+ + Oxopent-4-enoate <-> 2-Hydroxy-6-oxo-hept-2,4-dienoate + H2O in the c0bf. 2-hydroxymuconic semi-aldehyde (m-xylene) (EC 3.7.1.-), encoded by fig|6666666.1032887.peg.2174.
- 2-Hydroxy-6-oxo-7-methylocta-2,4-dienoate + H2O <-> Isobutyrate + H+ + Oxopent-4-enoate in the c0pr. 2-Hydroxy-6-oxo-7-methylocta-2,4-dienoate acylhydrolase (EC 3.7.1.-), encoded by fig|6666666.670881.peg.1149.
- Acetate + H+ + Oxopent-4-enoate <-> 2-Hydroxy-6-oxo-hept-2,4-dienoate + H2O in the c0pr. 2-hydroxymuconic semi-aldehyde (m-xylene) (EC 3.7.1.-), encoded by fig|6666666.670881.peg.1149.

Genes: fig|6666666.1032887.peg.2174, fig|6666666.670881.peg.1149